SO4ASSIM-PWY2 in an organism or community that the file does not name
Subsystem of filtered-Reactions.tbl (DriesClose/Validation-PaRMMoSaHN), a genome-scale metabolic model of an organism or community that the file does not name. It holds 4 reactions and 3 genes.

1. ATP:sulfate adenylyltransferase, EC 2.7.7.4
   ATP + Sulfate ⇌ PPi + APS  (cytosol)
   Genes: EGBHEG_10455 and EGBHEG_10460

2. hydrogen-sulfide:NADP+ oxidoreductase, EC 1.8.1.2
   3 H+ + 3 NADPH + Sulfite → 3 H2O + 3 NADP + H2S  (cytosol)
   Genes: EGBHEG_16630

3. Hydrogen selenide:NADP+ oxidoreductase, EC 1.8.1.2
   3 H2O + 4 NADP + Selenide ⇌ 2 H+ + 4 NADPH + Selenite  (cytosol)
   Genes: EGBHEG_16630

4. ATP:selenate adenylyltransferase, EC 2.7.7.4
   ATP + Selenate → PPi + H+ + Adenylylselenate  (cytosol)
   Genes: EGBHEG_10455 and EGBHEG_10460

Genes: EGBHEG_10455, EGBHEG_10460, EGBHEG_16630